One subsystem of EMBL GEMs Fulvimarina pelagi HTCC2506, a genome-scale metabolic model of Fulvimarina pelagi HTCC2506: 8 reactions and 9 genes.
The model file names no subsystems; reactions are grouped by the subsystem or pathway that their identifiers have in BiGG, VMH, KEGG or MetaCyc, so a group may be only a fragment of its pathway.

- Acetate + ATP + CoA → Acetyl-CoA + AMP + Diphosphate in the cytosol. Acetyl-CoA synthetase (EC 6.2.1.1), encoded by WP_007065719.1 or WP_007068159.1.
- Acetyl-CoA + Phosphate ⇌ Acetyl phosphate + CoA in the cytosol. Phosphotransacetylase (EC 2.3.1.8), no gene assigned.
- Reduced glutathione + D-Lactaldehyde + NAD+ ⇌ H+ + (R)-S-Lactoylglutathione + NADH in the cytosol. D-Lactaldehyde NAD+ oxidoreductase (glutathione-formylating), encoded by WP_007068625.1.
- L-Lactate + 2 Ferricytochrome c → Pyruvate + 2 Ferrocytochrome c C42H53FeN8O6S2 in the cytosol. L LACD, encoded by WP_007068081.1.
- H+ + Pyruvate → Acetaldehyde + CO2 in the cytosol. Pyruvate decarboxylase (EC 4.1.1.1), encoded by WP_007066396.1.
- Acetaldehyde + H+ + NADH → Ethanol + NAD+ in the cytosol. Alcohol dehydrogenase  reverse rxn  acetaldehyde   ethanol (EC 1.1.1.71), encoded by WP_007065494.1 or WP_007068797.1.
- Ethanol + NAD+ ⇌ Acetaldehyde + H+ + NADH in the cytosol. Alcohol dehydrogenase (ethanol) (EC 1.1.1.71), encoded by WP_007065494.1 or WP_007068797.1 or WP_081448319.1.
- H+ + Oxaloacetate → CO2 + Pyruvate in the cytosol. Oxaloacetate decarboxylase (EC 4.1.1.3), encoded by WP_007066597.1.

Genes: WP_007065719.1, WP_007068159.1, WP_007065494.1, WP_007068797.1, WP_081448319.1, WP_007068625.1, WP_007068081.1, WP_007066597.1, WP_007066396.1

Subsystem: Pyruvate metabolism